Organism: Escherichia coli (strain SE11)
Category: Metabolite Pathway / Metabolic
Propagated by homology from SMP0653539

Summary
The metabolism of 1-Acyl-sn-glycero-3-phosphoethanolamine compounds represents a tightly coordinated sequence of biosynthetic and degradative processes that connect lipid metabolism with central carbon pathways such as glycolysis. The pathway typically begins with the formation of glycerol 3-phosphate, generated through the NADPH-dependent reduction of dihydroxyacetone phosphate (DHAP) by glycerol-3-phosphate dehydrogenase, linking the lipid pathway to glycolytic intermediates. This glycerol 3-phosphate then serves as a foundational scaffold for phospholipid biosynthesis. In the first acylation step, glycerol-3-phosphate acyltransferase transfers an acyl group from a corresponding acyl-CoA (such as lauroyl-, myristoyl-, or palmitoyl-CoA) to the sn-1 position, producing a lysophosphatidic acid (LysoPA) species. A second acyl chain, typically unsaturated, is added at the sn-2 position by 1-acylglycerol-3-phosphate O-acyltransferase, forming a fully acylated phosphatidic acid (PA). This PA is then activated by CDP-diglyceride synthetase using cytidine triphosphate (CTP) to yield CDP-diacylglycerol (CDP-DG), a key intermediate in the biosynthesis of phospholipids. Through the action of phosphatidylserine synthase, L-serine is incorporated to form phosphatidylserine (PS), which is subsequently decarboxylated by phosphatidylserine decarboxylase to produce phosphatidylethanolamine (PE). This PE can then undergo N-acylation of its ethanolamine headgroup, catalyzed by phospholipase A1, which transfers an additional acyl group (often saturated) from an acyl-CoA to form 1-Acyl-sn-glycero-3-phosphoethanolamine (N-acyl-PE). At this point, the N-acyl-PE molecule may function as a membrane-associated signaling or structural lipid. However, it can also be routed back into central metabolism. Glycerophosphoryl diester phosphodiesterase hydrolyzes the compound to yield 1-acyl-sn-glycerol 3-phosphate, ethanolamine, and a proton. The liberated ethanolamine is further catabolized by ethanolamine ammonia-lyase, which converts it into acetaldehyde and ammonia. Acetaldehyde is then oxidized by acetaldehyde dehydrogenase in the presence of NAD⁺ and Coenzyme A to form acetyl-CoA, a core metabolic intermediate that feeds directly into the TCA cycle or glycolysis via the acetyl-CoA.

Pathway: 2-Acyl-sn-glycero-3-phosphoglycerol (N-C16:1) metabolism (SMP0677296)